One subsystem of Path2Models BMID000000141902, a genome-scale metabolic model of Methanococcus aeolicus (strain Nankai-3 / ATCC BAA-1280): 8 reactions and 6 genes.
The model assigns no subsystems; reactions are grouped by the KEGG pathway of their KEGG reaction, so a group may be only a fragment of its pathway. Arrows are two-way because the pipeline did not curate directions.

reaction | equation | compartment | EC | gene rule | PMID
R07461 | [Enzyme]-S-sulfanylcysteine + C15813 <=> C15814 | intracellular | - | thiI | -
ATP:4-amino-2-methyl-5-phosphomethylpyrimidine phosphotransferase | 2-Methyl-4-amino-5-hydroxymethylpyrimidine diphosphate + ADP <=> ATP + 4-amino-2-methyl-5-phosphonatomethylpyrimidine(2-) | intracellular | 2.7.4.7 | MAEO_RS02290 or MetaCyc_GHVZ_462_MONOMER | -
ATP:4-amino-5-hydroxymethyl-2-methylpyrimidine 5-phosphotransferase | H(+) + ADP + 4-amino-2-methyl-5-phosphonatomethylpyrimidine(2-) <=> ATP + 4-amino-5-hydroxymethyl-2-methylpyrimidine | intracellular | 2.7.1.49 | MAEO_RS02290 or MetaCyc_GHVZ_462_MONOMER | -
R03472 | 4-amino-5-hydroxymethyl-2-methylpyrimidine <=> 5-amino-1-(5-phosphonato-D-ribosyl)imidazol-3-ium | intracellular | - | thiC | -
2-methyl-4-amino-5-hydroxymethylpyrimidine-diphosphate:4-methyl-5-(2-phosphoethyl)-thiazole 2-methyl-4-aminopyridine-5-methenyltransferase | H(+) + 2-Methyl-4-amino-5-hydroxymethylpyrimidine diphosphate + 4-methyl-5-(2-phosphonatooxyethyl)thiazole(2-) <=> diphosphate(3-) + thiamine(1+) monophosphate(2-) | intracellular | 2.5.1.3 | MetaCyc_GHVZ_462_MONOMER | -
ATP:thiamin-phosphate phosphotransferase | ATP + thiamine(1+) monophosphate(2-) <=> ADP + Thiamine diphosphate | intracellular | 2.7.4.16 | thiL or MetaCyc_GHVZ_1499_MONOMER | -
Thiamin diphosphate phosphohydrolase | H2O + Thiamine diphosphate <=> H(+) + thiamine(1+) monophosphate(2-) + phosphate | intracellular | 3.6.1.15 | thiL | -
ATP:4-methyl-5-(2-hydroxyethyl)-thiazole 2-phosphotransferase | H(+) + ADP + 4-methyl-5-(2-phosphonatooxyethyl)thiazole(2-) <=> ATP + 5-(2-hydroxyethyl)-4-methylthiazole | intracellular | 2.7.1.50 | - | -

Genes: thiL, MetaCyc_GHVZ_1499_MONOMER, thiI, thiC, MAEO_RS02290, MetaCyc_GHVZ_462_MONOMER

Subsystem: Thiamine metabolism